A KEGG organism pathway
Organism: Archangium gephyra (Prokaryotes > Bacteria > Myxococcota > Archangium) (part 9 of 9)
Projected from a reference pathway through KEGG orthologs, so not all of it need apply to this organism.

Further reactions:
  Pyridoxal <=> Pyridoxine. Pyridoxine + NADP+ <=> Pyridoxal + NADPH + H+ (R01708, EC 1.1.1.65). Catalysed by pyridoxine 4-dehydrogenase: AA314_01202.
  Pyridoxal <=> Pyridoxamine. Pyridoxamine + H2O + Oxygen <=> Pyridoxal + Ammonia + Hydrogen peroxide (R01710, EC 1.4.3.5). Catalysed by pyridoxamine 5'-phosphate oxidase: AA314_02587.
  Pyridoxal <=> Pyridoxine. Pyridoxine + Oxygen <=> Pyridoxal + Hydrogen peroxide (R01711, EC 1.4.3.5). Catalysed by pyridoxamine 5'-phosphate oxidase: AA314_02587.
  O-Acetyl-L-homoserine <=> L-Homoserine. Acetyl-CoA + L-Homoserine <=> CoA + O-Acetyl-L-homoserine (R01776, EC 2.3.1.31). Catalysed by homoserine O-acetyltransferase/O-succinyltransferase: AA314_08533.
  D-Glucosamine <=> D-Glucosaminide. D-Glucosamine + D-Glucosaminide <=> D-Glucosaminide + H2O (R01966, EC 3.2.1.165). Catalysed by exo-1,4-beta-D-glucosaminidase: AA314_04805.
  O-Acetyl-L-homoserine <=> L-Homocysteine. O-Acetyl-L-homoserine + Thiosulfate + Thioredoxin + H+ <=> L-Homocysteine + Sulfite + Thioredoxin disulfide + Acetate (R02026). Catalysed by cystathionine gamma-synthase: AA314_03253, AA314_06629; O-acetylhomoserine (thiol)-lyase: AA314_08532.
  Imidazole-4-acetaldehyde <=> Imidazole-4-acetate. Imidazole-4-acetaldehyde + NAD+ + H2O <=> Imidazole-4-acetate + NADH + H+ (R04065, EC 1.2.1.3). Catalysed by aldehyde dehydrogenase (NAD+): AA314_01577, AA314_08033.
  N-Methylhistamine <=> Methylimidazole acetaldehyde. N-Methylhistamine + H2O + Oxygen <=> Methylimidazole acetaldehyde + Ammonia + Hydrogen peroxide (R04674, EC 1.4.3.4). Catalysed by monoamine oxidase: AA314_03041.
  Nicotinamide-beta-riboside <=> Nicotinamide. Nicotinamide-beta-riboside + Orthophosphate <=> Nicotinamide + alpha-D-Ribose 1-phosphate (R02294, EC 2.4.2.1). Catalysed by purine-nucleoside phosphorylase: AA314_08529.
  Nicotinamide-beta-riboside <=> Nicotinamide D-ribonucleotide. Nicotinamide D-ribonucleotide + H2O <=> Nicotinamide-beta-riboside + Orthophosphate (R02323, EC 3.1.3.5). Catalysed by 5'-nucleotidase: AA314_03550, AA314_09055, AA314_09508; 5'/3'-nucleotidase: AA314_02336, AA314_04456; 5'-nucleotidase / UDP-sugar diphosphatase: AA314_00107, AA314_03512, AA314_04046, AA314_04612.
  Nicotinamide D-ribonucleotide <=> NAD+. NAD+ + H2O <=> AMP + Nicotinamide D-ribonucleotide (R00103, EC 3.6.1.22, 3.6.1.9). Catalysed by NAD+ diphosphatase: AA314_01431; nucleoside triphosphate diphosphatase: AA314_04193.
  Nicotinamide D-ribonucleotide <=> NAD+. ATP + Nicotinamide D-ribonucleotide <=> Diphosphate + NAD+ (R00137, EC 2.7.7.18). Catalysed by nicotinate-nucleotide adenylyltransferase: AA314_06186.
  Nicotinamide D-ribonucleotide <=> Nicotinate D-ribonucleotide. Nicotinamide D-ribonucleotide + H2O <=> Nicotinate D-ribonucleotide + Ammonia (R02322, EC 3.5.1.42). Catalysed by nicotinamide-nucleotide amidase: AA314_09937.
  Deoxycytidine <=> Deoxyuridine. Deoxycytidine + H2O <=> Deoxyuridine + Ammonia (R02485, EC 3.5.4.5). Catalysed by cytidine deaminase: AA314_08176.
  Deoxyuridine <=> dUMP. ATP + Deoxyuridine <=> ADP + dUMP (R02099, EC 2.7.1.21). Catalysed by thymidine kinase: AA314_03776.
  Deoxyuridine <=> dUMP. dUMP + H2O <=> Deoxyuridine + Orthophosphate (R02102, EC 3.1.3.5). Catalysed by 5'-nucleotidase: AA314_03550, AA314_09055, AA314_09508; 5'/3'-nucleotidase: AA314_02336, AA314_04456; 5'-nucleotidase / UDP-sugar diphosphatase: AA314_00107, AA314_03512, AA314_04046, AA314_04612.
  Deoxyuridine <=> Uracil. Deoxyuridine + Orthophosphate <=> Uracil + 2-Deoxy-D-ribose 1-phosphate (R02484, EC 2.4.2.2, 2.4.2.1). Catalysed by pyrimidine-nucleoside phosphorylase: AA314_08178; purine-nucleoside phosphorylase: AA314_08529.
  (R)-S-Lactoylglutathione <=> Methylglyoxal. (R)-S-Lactoylglutathione <=> Glutathione + Methylglyoxal (R02530, EC 4.4.1.5). Catalysed by lactoylglutathione lyase: AA314_00723, AA314_01363, AA314_06990.
  Prostaglandin F2alpha <=> Prostaglandin E2. Prostaglandin F2alpha + NADP+ <=> Prostaglandin E2 + NADPH + H+ (R02581, EC 1.1.1.184, 1.1.1.189). Catalysed by carbonyl reductase 1: AA314_02253.
  beta-D-Fructose 6-phosphate <=> alpha-D-Glucose 6-phosphate. alpha-D-Glucose 6-phosphate <=> beta-D-Fructose 6-phosphate (R02740, EC 5.3.1.9). Catalysed by glucose-6-phosphate isomerase: AA314_01347.
  2-Deoxy-D-ribose 5-phosphate <=> D-Glyceraldehyde 3-phosphate. 2-Deoxy-D-ribose 5-phosphate <=> D-Glyceraldehyde 3-phosphate + Acetaldehyde (R01066, EC 4.1.2.4). Catalysed by deoxyribose-phosphate aldolase: AA314_08186.
  3-Oxoacyl-[acyl-carrier protein] <=> (3R)-3-Hydroxyacyl-[acyl-carrier protein]. (3R)-3-Hydroxyacyl-[acyl-carrier protein] + NADP+ <=> 3-Oxoacyl-[acyl-carrier protein] + NADPH + H+ (R02767, EC 1.1.1.100). Catalysed by 3-oxoacyl-[acyl-carrier protein] reductase: AA314_00859, AA314_00945, AA314_01338, AA314_02687, AA314_04144, AA314_04323, AA314_04555, AA314_04985, AA314_06106, AA314_06470.
  (3R)-3-Hydroxyacyl-[acyl-carrier protein] <=> trans-2,3-Dehydroacyl-[acyl-carrier protein]. (3R)-3-Hydroxyacyl-[acyl-carrier protein] <=> trans-2,3-Dehydroacyl-[acyl-carrier protein] + H2O (R10208, EC 4.2.1.59). Catalysed by 3-hydroxyacyl-[acyl-carrier-protein] dehydratase: AA314_04211, AA314_08463.
  UDP-N-acetylmuramoyl-L-alanine <=> UDP-N-acetylmuramoyl-L-alanyl-D-glutamate. ATP + UDP-N-acetylmuramoyl-L-alanine + D-Glutamate <=> ADP + Orthophosphate + UDP-N-acetylmuramoyl-L-alanyl-D-glutamate (R02783, EC 6.3.2.9). Catalysed by UDP-N-acetylmuramoylalanine--D-glutamate ligase: AA314_08010.
  UDP-N-acetylmuramoyl-L-alanyl-gamma-D-glutamyl-L-lysine <=> UDPMurNAc(oyl-L-Ala-D-gamma-Glu-L-Lys-D-Ala-D-Ala). ATP + UDP-N-acetylmuramoyl-L-alanyl-gamma-D-glutamyl-L-lysine + D-Alanyl-D-alanine <=> ADP + Orthophosphate + UDPMurNAc(oyl-L-Ala-D-gamma-Glu-L-Lys-D-Ala-D-Ala) (R04573, EC 6.3.2.10). Catalysed by UDP-N-acetylmuramoyl-tripeptide--D-alanyl-D-alanine ligase: AA314_08012.
  UDPMurNAc(oyl-L-Ala-D-gamma-Glu-L-Lys-D-Ala-D-Ala) <=> MurAc(oyl-L-Ala-D-gamma-Glu-L-Lys-D-Ala-D-Ala)-diphospho-undecaprenol. UDPMurNAc(oyl-L-Ala-D-gamma-Glu-L-Lys-D-Ala-D-Ala) + di-trans,poly-cis-Undecaprenyl phosphate <=> UMP + MurAc(oyl-L-Ala-D-gamma-Glu-L-Lys-D-Ala-D-Ala)-diphospho-undecaprenol (R05629, EC 2.7.8.13). Catalysed by phospho-N-acetylmuramoyl-pentapeptide-transferase: AA314_08011.
  MurAc(oyl-L-Ala-D-gamma-Glu-L-Lys-D-Ala-D-Ala)-diphospho-undecaprenol <=> Undecaprenyl-diphospho-N-acetylmuramoyl-(N-acetylglucosamine)-L-alanyl-gamma-D-glutamyl-L-lysyl-D-alanyl-D-alanine. MurAc(oyl-L-Ala-D-gamma-Glu-L-Lys-D-Ala-D-Ala)-diphospho-undecaprenol + UDP-N-acetyl-alpha-D-glucosamine <=> Undecaprenyl-diphospho-N-acetylmuramoyl-(N-acetylglucosamine)-L-alanyl-gamma-D-glutamyl-L-lysyl-D-alanyl-D-alanine + UDP (R05662, EC 2.4.1.227). Catalysed by UDP-N-acetylglucosamine--N-acetylmuramyl-(pentapeptide) pyrophosphoryl-undecaprenol N-acetylglucosamine transferase: AA314_08008.
  XTP <=> Xanthosine 5'-phosphate. XTP + H2O <=> Xanthosine 5'-phosphate + Diphosphate (R02720, EC 3.6.1.66). Catalysed by XTP/dITP diphosphohydrolase: AA314_03358, AA314_06977.
  5-Hydroxyindoleacetaldehyde <=> Serotonin. Serotonin + H2O + Oxygen <=> 5-Hydroxyindoleacetaldehyde + Ammonia + Hydrogen peroxide (R02908, EC 1.4.3.4). Catalysed by monoamine oxidase: AA314_03041.
  Pantetheine <=> Pantetheine 4'-phosphate. ATP + Pantetheine <=> ADP + Pantetheine 4'-phosphate (R02971, EC 2.7.1.33). Catalysed by type I pantothenate kinase: AA314_02965; type III pantothenate kinase: AA314_06047.
  Leukotriene B4 <=> Leukotriene A4. Leukotriene A4 + H2O <=> Leukotriene B4 (R03057, EC 3.3.2.6). Catalysed by leukotriene-A4 hydrolase: AA314_03673.
  3-Mercaptolactate <=> Mercaptopyruvate. 3-Mercaptolactate + NAD+ <=> Mercaptopyruvate + NADH + H+ (R03104, EC 1.1.1.27). Catalysed by L-lactate dehydrogenase: AA314_08226.
  UDP-N-acetylmuramoyl-L-alanine <=> UDP-N-acetylmuramate. ATP + UDP-N-acetylmuramate + L-Alanine <=> ADP + Orthophosphate + UDP-N-acetylmuramoyl-L-alanine (R03193, EC 6.3.2.8). Catalysed by UDP-N-acetylmuramate--alanine ligase: AA314_08007.
  O-Acetyl-L-homoserine <=> L-Cystathionine. O-Acetyl-L-homoserine + L-Cysteine <=> L-Cystathionine + Acetate (R03217, EC 2.5.1.48). Catalysed by cystathionine gamma-synthase: AA314_03253, AA314_06629.
  4-Trimethylammoniobutanal <=> 4-Trimethylammoniobutanoate. 4-Trimethylammoniobutanal + NAD+ + H2O <=> 4-Trimethylammoniobutanoate + NADH + H+ (R03283, EC 1.2.1.3). Catalysed by aldehyde dehydrogenase (NAD+): AA314_01577, AA314_08033.
  2',3'-Cyclic AMP <=> 3'-AMP. 2',3'-Cyclic AMP + H2O <=> 3'-AMP (R03537, EC 3.1.4.16). Catalysed by 2',3'-cyclic-nucleotide 2'-phosphodiesterase: AA314_06689.
  3'-AMP <=> Adenosine. 3'-AMP + H2O <=> Adenosine + Orthophosphate (R01562, EC 3.1.3.6). Catalysed by 5'/3'-nucleotidase: AA314_02336, AA314_04456.
  2',3'-Cyclic UMP <=> 3'-UMP. 2',3'-Cyclic UMP + H2O <=> 3'-UMP (R03538, EC 3.1.4.16). Catalysed by 2',3'-cyclic-nucleotide 2'-phosphodiesterase: AA314_06689.
  3'-UMP <=> Uridine. 3'-UMP + H2O <=> Uridine + Orthophosphate (R01877, EC 3.1.3.6). Catalysed by 5'/3'-nucleotidase: AA314_02336, AA314_04456.
  Carbamate <=> Carbamoyl phosphate. ATP + Carbamate <=> ADP + Carbamoyl phosphate (R01395, EC 6.3.5.5). Catalysed by carbamoyl-phosphate synthase large subunit: AA314_05885; carbamoyl-phosphate synthase small subunit: AA314_05009.
  D-Allose 6-phosphate <=> D-Allulose 6-phosphate (R09030, EC 5.3.1.6). Catalysed by ribose 5-phosphate isomerase B: AA314_04147.
  L-Selenocysteine <=> L-Alanine + Hydrogen selenide. L-Selenocysteine + Reduced acceptor <=> Hydrogen selenide + L-Alanine + Acceptor (R03599, EC 4.4.1.16). Catalysed by cysteine desulfurase / selenocysteine lyase: AA314_02396, AA314_06412.
  Hydrogen selenide <=> Selenophosphoric acid. ATP + Hydrogen selenide + H2O <=> AMP + Selenophosphoric acid + Orthophosphate (R03595, EC 2.7.9.3). Catalysed by selenide, water dikinase: AA314_03355.
  Selenophosphoric acid <=> L-Selenocysteinyl-tRNA(Sec). L-Seryl-tRNA(Sec) + Selenophosphoric acid <=> L-Selenocysteinyl-tRNA(Sec) + Orthophosphate (R08219, EC 2.9.1.1). Catalysed by L-seryl-tRNA(Ser) seleniumtransferase: AA314_05960.
  Glutaminyl-tRNA <=> L-Glutamine. ATP + L-Glutamine + tRNA(Gln) <=> AMP + Diphosphate + Glutaminyl-tRNA (R03652, EC 6.1.1.18). Catalysed by glutaminyl-tRNA synthetase: AA314_01233.
  5,6-Dihydroxyindole <=> Indole-5,6-quinone. 2 5,6-Dihydroxyindole + Oxygen <=> 2 Indole-5,6-quinone + 2 H2O (R04884, EC 1.14.18.1). Catalysed by tyrosinase: AA314_02204, AA314_10041.
  Aminoacetone <=> Methylglyoxal. Aminoacetone + H2O + Oxygen <=> Methylglyoxal + Ammonia + Hydrogen peroxide (R02529, EC 1.4.3.4). Catalysed by monoamine oxidase: AA314_03041.
  Phylloquinone <=> Phylloquinol. Phylloquinone + NADH + H+ <=> Phylloquinol + NAD+ (R03816, EC 1.6.5.2). Catalysed by NAD(P)H dehydrogenase (quinone): AA314_00487, AA314_04856.
  Glutaminyl-tRNA <=> L-Glutamyl-tRNA(Gln). Glutaminyl-tRNA + L-Glutamate + Orthophosphate + ADP <=> L-Glutamyl-tRNA(Gln) + L-Glutamine + ATP + H2O (R03905, EC 6.3.5.7). Catalysed by aspartyl-tRNA(Asn)/glutamyl-tRNA(Gln) amidotransferase subunit A: AA314_02918; aspartyl-tRNA(Asn)/glutamyl-tRNA(Gln) amidotransferase subunit B: AA314_02919; aspartyl-tRNA(Asn)/glutamyl-tRNA(Gln) amidotransferase subunit C: AA314_02917.
  2',3'-Cyclic CMP <=> 3'-CMP. 2',3'-Cyclic CMP + H2O <=> 3'-CMP (R03929, EC 3.1.4.16). Catalysed by 2',3'-cyclic-nucleotide 2'-phosphodiesterase: AA314_06689.
  3'-CMP <=> Cytidine. 3'-CMP + H2O <=> Cytidine + Orthophosphate (R02370, EC 3.1.3.6). Catalysed by 5'/3'-nucleotidase: AA314_02336, AA314_04456.
  2-Hydroxyglutarate <=> 2-Hydroxyglutaryl-CoA. Acetyl-CoA + 2-Hydroxyglutarate <=> Acetate + 2-Hydroxyglutaryl-CoA (R04000, EC 2.8.3.12). Catalysed by glutaconate CoA-transferase, subunit A: AA314_03267; glutaconate CoA-transferase, subunit B: AA314_03268.
  3-Hydroxyisovaleryl-CoA <=> 3-Methylcrotonyl-CoA. 3-Hydroxyisovaleryl-CoA <=> 3-Methylcrotonyl-CoA + H2O (R04137, EC 4.2.1.17). Catalysed by 3-hydroxyacyl-CoA dehydrogenase / enoyl-CoA hydratase / 3-hydroxybutyryl-CoA epimerase: AA314_03500.
  (2S,3S)-3-Hydroxy-2-methylbutanoyl-CoA <=> 2-Methylacetoacetyl-CoA. (2S,3S)-3-Hydroxy-2-methylbutanoyl-CoA + NAD+ <=> 2-Methylacetoacetyl-CoA + NADH + H+ (R04203, EC 1.1.1.35). Catalysed by 3-hydroxyacyl-CoA dehydrogenase / enoyl-CoA hydratase / 3-hydroxybutyryl-CoA epimerase: AA314_03500.
  (2S,3S)-3-Hydroxy-2-methylbutanoyl-CoA <=> 2-Methylbut-2-enoyl-CoA. (2S,3S)-3-Hydroxy-2-methylbutanoyl-CoA <=> 2-Methylbut-2-enoyl-CoA + H2O (R04204, EC 4.2.1.17). Catalysed by 3-hydroxyacyl-CoA dehydrogenase / enoyl-CoA hydratase / 3-hydroxybutyryl-CoA epimerase: AA314_03500.
  2-Methylbut-2-enoyl-CoA <=> (S)-2-Methylbutanoyl-CoA. (S)-2-Methylbutanoyl-CoA + Acceptor <=> 2-Methylbut-2-enoyl-CoA + Reduced acceptor (R03172, EC 1.3.8.1, 1.3.8.7). Catalysed by butyryl-CoA dehydrogenase: AA314_05496; acyl-CoA dehydrogenase: AA314_05836, AA314_06575, AA314_08569, AA314_10080.
  CMP-2-aminoethylphosphonate <=> Diacylglyceryl-2-aminoethylphosphonate. CMP-2-aminoethylphosphonate + 1,2-Diacyl-sn-glycerol <=> CMP + Diacylglyceryl-2-aminoethylphosphonate (R04920, EC 2.7.8.1). Catalysed by ethanolaminephosphotransferase: AA314_07482.
  O-1-Alk-1-enyl-2-acyl-sn-glycero-3-phosphoethanolamine <=> 1-Alkenyl-2-acylglycerol. O-1-Alk-1-enyl-2-acyl-sn-glycero-3-phosphoethanolamine + H2O <=> 1-Alkenyl-2-acylglycerol + Ethanolamine phosphate (R07381, EC 3.1.4.3). Catalysed by phospholipase C: AA314_03133.
  O-1-Alk-1-enyl-2-acyl-sn-glycero-3-phosphoethanolamine <=> 1-Alkenyl-2-acylglycerol. O-1-Alk-1-enyl-2-acyl-sn-glycero-3-phosphoethanolamine + CMP <=> 1-Alkenyl-2-acylglycerol + CDP-ethanolamine (R07384, EC 2.7.8.1). Catalysed by ethanolaminephosphotransferase: AA314_07482.
  3-(3-Hydroxyphenyl)propanoic acid <=> 3-(2,3-Dihydroxyphenyl)propanoate. 3-(3-Hydroxyphenyl)propanoic acid + Oxygen + NADH + H+ <=> 3-(2,3-Dihydroxyphenyl)propanoate + H2O + NAD+ (R06786, EC 1.14.13.127). Catalysed by 3-(3-hydroxy-phenyl)propionate hydroxylase: AA314_01736, AA314_07271.
  Phenylpropanoate <=> cis-3-(Carboxy-ethyl)-3,5-cyclo-hexadiene-1,2-diol. Phenylpropanoate + Oxygen + NADH + H+ <=> cis-3-(Carboxy-ethyl)-3,5-cyclo-hexadiene-1,2-diol + NAD+ (R06782, EC 1.14.12.19). Catalysed by 3-phenylpropionate/trans-cinnamate dioxygenase ferredoxin reductase component: AA314_02447; 3-phenylpropionate/trans-cinnamate dioxygenase ferredoxin component: AA314_06883.
  5-Hydroxyindoleacetaldehyde <=> 5-Hydroxyindoleacetate. 5-Hydroxyindoleacetaldehyde + NAD+ + H2O <=> 5-Hydroxyindoleacetate + H+ + NADH (R04903, EC 1.2.1.3). Catalysed by aldehyde dehydrogenase (NAD+): AA314_01577, AA314_08033.
  5-Hydroxykynurenamine <=> 4,6-Dihydroxyquinoline. 5-Hydroxykynurenamine + H2O + Oxygen <=> 4,6-Dihydroxyquinoline + Ammonia + Hydrogen peroxide + H2O (R04908, EC 1.4.3.4). Catalysed by monoamine oxidase: AA314_03041.
  5-Hydroxykynurenamine <=> 5-Hydroxykynurenine. 5-Hydroxykynurenamine + CO2 <=> 5-Hydroxykynurenine (R04909, EC 4.1.1.28). Catalysed by aromatic-L-amino-acid/L-tryptophan decarboxylase: AA314_07520, AA314_09087.
  Se-Methyl-L-selenocysteine <=> Methaneselenol. Se-Methyl-L-selenocysteine + H2O <=> Pyruvate + Ammonia + Methaneselenol (R09366, EC 4.4.1.1). Catalysed by cystathionine gamma-lyase: AA314_07945.
  L-Selenocysteine <=> L-Selenocystathionine. O-Phosphorylhomoserine + L-Selenocysteine <=> L-Selenocystathionine + Orthophosphate (R04944, EC 2.5.1.48). Catalysed by cystathionine gamma-synthase: AA314_03253, AA314_06629.
  L-Selenocystathionine <=> Selenohomocysteine. L-Selenocystathionine + H2O <=> Selenohomocysteine + Ammonia + Pyruvate (R04941, EC 4.4.1.13). Catalysed by cysteine-S-conjugate beta-lyase: AA314_06628.
  Selenohomocysteine <=> L-Selenomethionine. Selenohomocysteine + 5-Methyltetrahydropteroyltri-L-glutamate <=> L-Selenomethionine + Tetrahydropteroyltri-L-glutamate (R09365, EC 2.1.1.13). Catalysed by 5-methyltetrahydrofolate--homocysteine methyltransferase: AA314_03307.
  L-Selenomethionine <=> Methaneselenol. L-Selenomethionine + H2O <=> Methaneselenol + Ammonia + 2-Oxobutanoate (R04770, EC 4.4.1.1, 4.4.1.11). Catalysed by cystathionine gamma-lyase: AA314_07945; methionine-gamma-lyase: AA314_06846.
  L-Selenomethionine <=> Selenomethionyl-tRNA(Met). ATP + L-Selenomethionine + tRNA(Met) <=> AMP + Diphosphate + Selenomethionyl-tRNA(Met) (R04773, EC 6.1.1.10). Catalysed by methionyl-tRNA synthetase: AA314_06840.
  L-Selenocysteine <=> L-Selenocystathionine. O-Succinyl-L-homoserine + L-Selenocysteine <=> L-Selenocystathionine + Succinate (R04946, EC 2.5.1.48). Catalysed by cystathionine gamma-synthase: AA314_03253, AA314_06629.
  2',3'-Cyclic GMP <=> Guanosine 3'-phosphate. 2',3'-Cyclic GMP + H2O <=> Guanosine 3'-phosphate (R05135, EC 3.1.4.16). Catalysed by 2',3'-cyclic-nucleotide 2'-phosphodiesterase: AA314_06689.
  Guanosine 3'-phosphate <=> Guanosine. Guanosine 3'-phosphate + H2O <=> Guanosine + Orthophosphate (R02148, EC 3.1.3.6). Catalysed by 5'/3'-nucleotidase: AA314_02336, AA314_04456.
  trans-3-Chloroacrylic acid <=> trans-3-Chloroallyl aldehyde. trans-3-Chloroallyl aldehyde + H2O <=> trans-3-Chloroacrylic acid + 2 H+ (R05237, EC 1.2.1.3). Catalysed by aldehyde dehydrogenase (NAD+): AA314_01577, AA314_08033.
  trans-3-Chloroallyl aldehyde <=> trans-3-Chloro-2-propene-1-ol. trans-3-Chloro-2-propene-1-ol + NAD+ <=> trans-3-Chloroallyl aldehyde + NADH + H+ (R05233, EC 1.1.1.1). Catalysed by S-(hydroxymethyl)glutathione dehydrogenase / alcohol dehydrogenase: AA314_01905.
  cis-3-Chloroacrylic acid <=> cis-3-Chloroallyl aldehyde. cis-3-Chloroallyl aldehyde + H2O <=> cis-3-Chloroacrylic acid + 2 H+ (R05238, EC 1.2.1.3). Catalysed by aldehyde dehydrogenase (NAD+): AA314_01577, AA314_08033.
  cis-3-Chloroallyl aldehyde <=> cis-3-Chloro-2-propene-1-ol. cis-3-Chloro-2-propene-1-ol + NAD+ <=> cis-3-Chloroallyl aldehyde + NADH + H+ (R05234, EC 1.1.1.1). Catalysed by S-(hydroxymethyl)glutathione dehydrogenase / alcohol dehydrogenase: AA314_01905.
  Chloroacetic acid <=> Chloroacetaldehyde. Chloroacetaldehyde + NAD+ + H2O <=> Chloroacetic acid + NADH + H+ (R05286, EC 1.2.1.3). Catalysed by aldehyde dehydrogenase (NAD+): AA314_01577, AA314_08033.
  cis-2-Chloro-4-carboxymethylenebut-2-en-1,4-olide <=> 2-Chloromaleylacetate. cis-2-Chloro-4-carboxymethylenebut-2-en-1,4-olide + H2O <=> 2-Chloromaleylacetate (R05511, EC 3.1.1.45). Catalysed by carboxymethylenebutenolidase: AA314_05541.
  L-Allothreonine <=> Glycine. L-Allothreonine <=> Glycine + Acetaldehyde (R06171, EC 4.1.2.48). Catalysed by threonine aldolase: AA314_05791.
  15(S)-HPETE <=> Arachidonate. Arachidonate + Oxygen <=> 15(S)-HPETE (R01593, EC 1.13.11.33). Catalysed by arachidonate 15-lipoxygenase: AA314_00836, AA314_01143.
  4-Fluoromuconolactone <=> 2-Maleylacetate. 4-Fluoromuconolactone + H2O <=> 2-Maleylacetate + Hydrofluoric acid (R08121, EC 3.1.1.45). Catalysed by carboxymethylenebutenolidase: AA314_05541.
  Linamarin <=> Acetone cyanohydrin. Linamarin + H2O <=> Acetone cyanohydrin + beta-D-Glucose (R10040, EC 3.2.1.21). Catalysed by beta-glucosidase: AA314_02838, AA314_03477, AA314_08720; beta-glucosidase: AA314_02734, AA314_04458, AA314_09200.
  L-Allothreonine <=> L-2-Amino-3-oxobutanoic acid. L-Allothreonine + NADP+ <=> L-2-Amino-3-oxobutanoic acid + NADPH + H+ (R10851, EC 1.1.1.381). Catalysed by 3-hydroxy acid dehydrogenase / malonic semialdehyde reductase: AA314_00775.
  (S)-2-Aminobutanoate <=> 2-Oxobutanoate. (S)-2-Aminobutanoate + 2-Oxoglutarate <=> 2-Oxobutanoate + L-Glutamate (R10991, EC 2.6.1.42). Catalysed by branched-chain amino acid aminotransferase: AA314_00299.
  (S)-2-Aminobutanoate <=> gamma-L-Glutamyl-L-2-aminobutyrate. ATP + L-Glutamate + (S)-2-Aminobutanoate <=> ADP + Orthophosphate + gamma-L-Glutamyl-L-2-aminobutyrate (R10993, EC 6.3.2.2). Catalysed by glutamate---cysteine ligase: AA314_08312.
  gamma-L-Glutamyl-L-2-aminobutyrate <=> Ophthalmate. ATP + gamma-L-Glutamyl-L-2-aminobutyrate + Glycine <=> ADP + Orthophosphate + Ophthalmate (R10994, EC 6.3.2.3). Catalysed by glutathione synthase: AA314_00523.
  H. pylori KDO2-lipid IVA <=> Stearoyl-KDO2-lipid IVA. Octadecanoyl-[acyl-carrier protein] + H. pylori KDO2-lipid IVA <=> Stearoyl-KDO2-lipid IVA + Acyl-carrier protein (R12193, EC 2.3.1.-). Catalysed by Kdo2-lipid IVA lauroyltransferase/acyltransferase: AA314_02151, AA314_09954.
  Acyl-[acyl-carrier protein] <=> Acyl phosphate. Acyl-[acyl-carrier protein] + Orthophosphate <=> Acyl phosphate + Acyl-carrier protein (R12240, EC 2.3.1.274). Catalysed by phosphate acyltransferase: AA314_04141, AA314_07285.
  Daidzin <=> Daidzein. Daidzin + H2O <=> Daidzein + beta-D-Glucose (R13051, EC 3.2.1.21). Catalysed by beta-glucosidase: AA314_02838, AA314_03477, AA314_08720; beta-glucosidase: AA314_02734, AA314_04458, AA314_09200.
  Acyl-[acyl-carrier protein] + Malonyl-[acyl-carrier protein] <=> 3-Oxoacyl-[acyl-carrier protein] + CO2 + Acyl-carrier protein (R02768, EC 2.3.1.179, 2.3.1.41). Catalysed by 3-oxoacyl-[acyl-carrier-protein] synthase I: AA314_03188; 3-oxoacyl-[acyl-carrier-protein] synthase II: AA314_04146, AA314_04554, AA314_06710, AA314_07327, AA314_08462, AA314_08495.

Other genes on the map:
  AA314_03417: Cytochrome c oxidase subunit CcoP [K00406]
  AA314_03416: Cytochrome c oxidase, cbb3-type, CcoQ subunit [K00407]
  AA314_07553: Fatty acid desaturase [K00507; EC 1.14.19.1]
  AA314_08844: Fatty acid desaturase [K00507; EC 1.14.19.1]
  AA314_01266: ATP synthase F0 sector subunit a [K02108]
  AA314_01268: ATP synthase F0 sector subunit b [K02109]
  AA314_01267: ATP synthase F0 sector subunit c [K02110]
  AA314_09803: ATP synthase alpha chain [K02111; EC 7.1.2.2, 7.2.2.1]
  AA314_09684: ATP synthase beta chain [K02112; EC 7.1.2.2, 7.2.2.1]
  AA314_09801: ATP synthase delta chain [K02113]
  AA314_09682: ATP synthase epsilon chain [K02114]
  AA314_09685: ATP synthase gamma chain [K02115]
  AA314_00386: Cytochrome c oxidase polypeptide I [K02274; EC 7.1.1.9]
  AA314_08782: Cytochrome c oxidase polypeptide I [K02274; EC 7.1.1.9]
  AA314_00387: Cytochrome c oxidase polypeptide II [K02275; EC 7.1.1.9]
  AA314_08781: Cytochrome c oxidase polypeptide II [K02275; EC 7.1.1.9]
  AA314_00385: Cytochrome c oxidase polypeptide III [K02276; EC 7.1.1.9]
  AA314_08783: Cytochrome c oxidase polypeptide III [K02276; EC 7.1.1.9]
  AA314_00384: Cytochrome c oxidase polypeptide IV [K02277; EC 7.1.1.9]
  AA314_08784: Cytochrome c oxidase polypeptide IV [K02277; EC 7.1.1.9]
  AA314_08996: Glucosamine-6-phosphate deaminase [K02564; EC 3.5.99.6]
  AA314_08014: Cell division protein FtsI [K03587; EC 3.4.16.4]
  AA314_06129: Monofunctional biosynthetic peptidoglycan transglycosylase [K03814; EC 2.4.99.28]
  AA314_02894: NADH dehydrogenase [K03885; EC 1.6.5.9]
  AA314_10026: NADH dehydrogenase [K03885; EC 1.6.5.9]
  AA314_06336: Cell division protein FtsI [K05364]
  AA314_03609: Multimodular transpeptidase-transglycosylase [K05366; EC 2.4.99.28, 3.4.16.4]
  AA314_08554: Multimodular transpeptidase-transglycosylase [K05366; EC 2.4.99.28, 3.4.16.4]
  AA314_07687: Multimodular transpeptidase-transglycosylase [K05367; EC 2.4.99.28]
  AA314_07116: Cell division protein FtsI [K05515; EC 3.4.16.4]
  AA314_02255: D-alanyl-D-alanine carboxypeptidase [K07259; EC 3.4.16.4, 3.4.21.-]
  AA314_05884: D-alanyl-D-alanine carboxypeptidase [K07259; EC 3.4.16.4, 3.4.21.-]
  AA314_01790: D-alanyl-D-alanine carboxypeptidase [K07260; EC 3.4.17.14]
  AA314_05556: Hypothetical protein [K13687; EC 2.4.2.-]
  AA314_03415: Cytochrome c oxidase subunit CcoN [K15862; EC 7.1.1.9]
  AA314_07961: Peptidase C45, acyl-coenzyme A:6-aminopenicillanic acid acyl-transferase [K19200]
  AA314_09928: Hypothetical protein [K21162]
  AA314_01222: Hypothetical protein [K21163]
  AA314_03192: Beta-lactamase class C and other penicillin binding protein [K21469; EC 3.4.16.4]
  AA314_00561: Glucose 1-dehydrogenase [K22969; EC 1.1.1.47]
  AA314_03058: UDP-glucose 4-epimerase [K28561; EC 1.-.-.-]
  AA314_05683: L-lactate dehydrogenase [K29125; EC 1.1.5.15]

The pathway described above: Metabolic pathways - Archangium gephyra
KEGG pathway age01100

Modules complete in this genome:
  Lysine biosynthesis, DAP aminotransferase pathway, aspartate => lysine (M00527)
  Serine biosynthesis, glycerate-3P => serine (M00020)
  Cysteine biosynthesis, serine => cysteine (M00021)
  Tryptophan biosynthesis, chorismate => tryptophan (M00023)
  C10-C20 isoprenoid biosynthesis, bacteria (M00364)
  C10-C20 isoprenoid biosynthesis, archaea (M00365)
  Histidine biosynthesis, PRPP => histidine (M00026)
  Ornithine biosynthesis, glutamate => ornithine (M00028)
  De novo purine biosynthesis, PRPP + glutamine => IMP (M00048)
  Adenine ribonucleotide biosynthesis, IMP => ADP,ATP (M00049)
  Guanine ribonucleotide biosynthesis, IMP => GDP,GTP (M00050)
  Pyrimidine ribonucleotide biosynthesis, UMP => UDP/UTP,CDP/CTP (M00052)
  Cytochrome c oxidase, cbb3-type (M00156)
  Deoxyribonucleotide biosynthesis, ADP/GDP/CDP/UDP => dATP/dGTP/dCTP/dUTP (M00053)
  beta-Oxidation, acyl-CoA synthesis (M00086)
  CMP-KDO biosynthesis, ribulose-5P => CMP-KDO (M00063)
  Cysteine biosynthesis, homocysteine + serine => cysteine (M00338)
  Tryptophan metabolism, tryptophan => kynurenine => 2-aminomuconate (M00038)
  NADH:quinone oxidoreductase, prokaryotes (M00144)
  Citrate cycle, first carbon oxidation, oxaloacetate => 2-oxoglutarate (M00010)
  Citrate cycle, second carbon oxidation, 2-oxoglutarate => oxaloacetate (M00011)
  Glyoxylate cycle (M00012)
  Glycolysis, core module involving three-carbon compounds (M00002)
  Pentose phosphate pathway (Pentose phosphate cycle) (M00004)
  PRPP biosynthesis, ribose-5P => PRPP (M00005)
  Pentose phosphate pathway, oxidative phase, glucose-6P => ribulose-5P (M00006)
  Glycolysis (Embden-Meyerhof pathway), glucose => pyruvate (M00001)
  NAD biosynthesis, aspartate => quinolinate => NAD (M00115)
  Glutathione biosynthesis, glutamate => glutathione (M00118)
  Pantothenate biosynthesis, valine/L-aspartate => pantothenate (M00119)
  Pentose phosphate pathway, non-oxidative phase, fructose-6P => ribose-5P (M00007)
  Citrate cycle (TCA cycle, Krebs cycle) (M00009)
  Proline biosynthesis, glutamate => proline (M00015)
  Lysine biosynthesis, succinyl-DAP pathway, aspartate => lysine (M00016)
  Methionine biosynthesis, aspartate => homoserine => methionine (M00017)
  Threonine biosynthesis, aspartate => homoserine => threonine (M00018)
  Coenzyme A biosynthesis, pantothenate => CoA (M00120)
  Heme biosynthesis, plants and bacteria, glutamate => heme (M00121)
  Biotin biosynthesis, pimeloyl-ACP/CoA => biotin (M00123)
  Lycopene biosynthesis, geranylgeranyl-PP => lycopene (M00097)
  Assimilatory sulfate reduction, sulfate => H2S (M00176)
  Cytochrome c oxidase, prokaryotes (M00155)
  Glycine cleavage system (M00621)
  Dissimilatory nitrate reduction, nitrate => ammonia (M00530)
  Trehalose biosynthesis, D-glucose-1P => trehalose (M00565)
  F-type ATPase, prokaryotes and chloroplasts (M00157)
  Fatty acid biosynthesis, initiation (M00082)
  Fatty acid biosynthesis, elongation (M00083)
  CAM (Crassulacean acid metabolism), dark (M00168)
  Pyruvate oxidation, pyruvate => acetyl-CoA (M00307)
  beta-Oxidation (M00087)
  Phosphatidylethanolamine (PE) biosynthesis, PA => PS => PE (M00093)
  Arginine biosynthesis, ornithine => arginine (M00844)
  dTDP-L-Rha biosynthesis, Glc-1P => dTDP-L-Rha (M00793)
  Glycogen biosynthesis, glucose-1P => glycogen/starch (M00854)
  Lipoic acid biosynthesis, plants and bacteria, octanoyl-ACP => dihydrolipoyl-E2/H (M00881)
  Molybdenum cofactor biosynthesis, GTP => molybdenum cofactor (M00880)
  Proline degradation, proline => glutamate (M00970)
  UDP-GlcNAc biosynthesis, prokaryotes, Fru-6P => UDP-GlcNAc (M00909)
  Adenine ribonucleotide degradation, AMP => Urate (M00958)
  NAD biosynthesis, tryptophan => quinolinate => NAD (M00912)
  Thiamine salvage pathway, HMP/HET => TMP (M00899)
  UDP-MurNAc biosynthesis, Fru-6P => UDP-MurNAc (M00995)
  PreQ1 biosynthesis, GTP => 7-Aminomethyl-7-deazaguanine (M00988)
  UDP-GlcA/GalA biosynthesis, UDP-Glc => UDP-GlcA => UDP-GalA (M00999)
  UDP-Galf biosynthesis, UDP-Glc => UDP-Galf (M01004)
  GDP-Man biosynthesis, Fru-6P => GDP-Man (M01000)

Related pathways:
  Glycolysis / Gluconeogenesis; Citrate cycle (TCA cycle); Pentose phosphate pathway; Pentose and glucuronate interconversions; Fructose and mannose metabolism; Galactose metabolism; Ascorbate and aldarate metabolism; Fatty acid biosynthesis; Fatty acid degradation; Mycolic acid biosynthesis; Steroid biosynthesis; Ubiquinone and other terpenoid-quinone biosynthesis; Oxidative phosphorylation; Arginine biosynthesis; Purine metabolism; Pyrimidine metabolism; Alanine, aspartate and glutamate metabolism; Glycine, serine and threonine metabolism; Monobactam biosynthesis; Cysteine and methionine metabolism; Valine, leucine and isoleucine degradation; Valine, leucine and isoleucine biosynthesis; Lysine biosynthesis; Lysine degradation; Penicillin and cephalosporin biosynthesis; Arginine and proline metabolism; Carbapenem biosynthesis; Histidine metabolism; Tyrosine metabolism; Phenylalanine metabolism; Chlorocyclohexane and chlorobenzene degradation; Benzoate degradation; Fluorobenzoate degradation; Tryptophan metabolism; Phenylalanine, tyrosine and tryptophan biosynthesis; Novobiocin biosynthesis; beta-Alanine metabolism; Taurine and hypotaurine metabolism; Selenocompound metabolism; Cyanoamino acid metabolism; D-Amino acid metabolism; Glutathione metabolism; Starch and sucrose metabolism; Other glycan degradation; Amino sugar and nucleotide sugar metabolism; Streptomycin biosynthesis; Polyketide sugar unit biosynthesis; Acarbose and validamycin biosynthesis; Lipopolysaccharide biosynthesis; O-Antigen nucleotide sugar biosynthesis; O-Antigen repeat unit biosynthesis; Exopolysaccharide biosynthesis; Peptidoglycan biosynthesis; Teichoic acid biosynthesis; Glycerolipid metabolism; Inositol phosphate metabolism; Glycerophospholipid metabolism; Ether lipid metabolism; Arabinogalactan biosynthesis - Mycobacterium; Arachidonic acid metabolism; alpha-Linolenic acid metabolism; Sphingolipid metabolism; Pyruvate metabolism; Xylene degradation; Toluene degradation; Chloroalkane and chloroalkene degradation; Naphthalene degradation; Aminobenzoate degradation; Glyoxylate and dicarboxylate metabolism; Nitrotoluene degradation; Propanoate metabolism; Styrene degradation; Butanoate metabolism; C5-Branched dibasic acid metabolism; One carbon pool by folate; Methane metabolism; Carbon fixation by Calvin cycle; Other carbon fixation pathways; Thiamine metabolism; Riboflavin metabolism; Vitamin B6 metabolism; Nicotinate and nicotinamide metabolism; Pantothenate and CoA biosynthesis; Biotin metabolism; Lipoic acid metabolism; Folate biosynthesis; Porphyrin metabolism; Terpenoid backbone biosynthesis; Limonene degradation; Carotenoid biosynthesis; Pinene, camphor and geraniol degradation; Sesquiterpenoid and triterpenoid biosynthesis; Nitrogen metabolism; Sulfur metabolism; Caprolactam degradation; Degradation of flavonoids; Biosynthesis of various plant secondary metabolites; Biosynthesis of unsaturated fatty acids; Biosynthesis of siderophore group nonribosomal peptides; Biosynthesis of vancomycin group antibiotics; Biosynthesis of enediyne antibiotics
